Cardiolipin Biosynthesis CL(12:0/15:0/16:1(11Z)/23:1(11Z)) (SMP0006071, PW006869)

Organism: Saccharomyces cerevisiae
Category: Metabolite Pathway / Metabolic

Description:
The biosynthesis of cardiolipin (CL) begins in the endoplasmic reticulum. Glycerone phosphate interacts with an NADPH resulting in the release of NADP and glycerol 3-phosphate. Glycerol 3-phosphate reacts with glycerol-3-phosphate O-acyltransferase resulting in the release of 1-acyl-sn-glycerol 3-phosphate (lysophosphatidic acid or LysoPA). The resulting compound reacts with an acyl-CoA via lysophosphatidate acyltransferase, resulting in the release of a phosphatidic acid (PA or 1,2-diacyl-sn-glycerol 3-phosphate). Phosphatidic acid is transported to the mitochondrial outer membrane. Once in, it gets transported into the mitochondrial inner membrane. The phosphatidic acid reacts with cytidine triphosphate through a phosphatidate cytidyltransferase resulting in the release of a CDP-diacylglycerol (CDP-DG). The resulting compound reacts with a glycerol 3-phosphate through a CDP-diacylglycerol-glycerol-3-phosphate 3-phosphatidyltransferase resulting in the release of cytidine monophosphate and phosphatidylglycerophosphate (PGP). PGP reacts with phosphatidylglycerophosphatase GEP4 resulting in the release of phosphatidylglycerol (PG). PG reacts with a CDP-DG through a cardiolipin synthase resulting in the release of CL and cytidine monophosphate. Cardiolipin remodelling begins with the removal of an acyl chain to form 1-monolysocardiolipin (1-MLCL) via the lipase Cld1p. This is followed by the enzyme Taz1p transferring an acyl chain from a phospholipid (e.g. phosphatidylcholine) to reform cardiolipin.

Reactions and transport:
1. Hydrogen Ion + Glycerone phosphate + NADPH => NADP + Glycerol 3-phosphate
2. (2E)-Hexadecenoyl-CoA + Glycerol 3-phosphate => Coenzyme A + 1-palmitoylglycerol 3-phosphate; catalysed by Glycerol-3-phosphate O-acyltransferase (GPT2, SCT1)
3. Palmityl-CoA + 1-palmitoylglycerol 3-phosphate => Coenzyme A + PA(12:0/15:0); catalysed by oleoyl-CoA: lysophosphatidate acyltransferase (LOA1, ALE1, TGL4, SLC1, TGL5)
4. Transport: PA(12:0/15:0) [Mitochondrial Outer Membrane] => PA(12:0/15:0) [Inner Membrane]; transporter: Ups1/Mdm35p heterodimer (UPS1, MDM35)
5. Transport: PA(12:0/15:0) [Endoplasmic Reticulum] => PA(12:0/15:0) [Mitochondrial Outer Membrane]; transporter: ERMES COMPLEX (MMM1, MDM12, MDM10, MDM34)
6. Cytidine triphosphate + Hydrogen Ion + PA(12:0/15:0) => CDP-DG(12:0/15:0) + Pyrophosphate; catalysed by Phosphatidate cytidylyltransferase (CDS1, TAM41); EC 2.7.7.41
7. CDP-DG(12:0/15:0) + Glycerol 3-phosphate => Cytidine monophosphate + PGP(16:0/16:0) + Hydrogen Ion; catalysed by CDP-diacylglycerol--glycerol-3-phosphate 3-phosphatidyltransferase (PGS1); EC 2.7.8.5
8. Water + PGP(16:0/16:0) => PG(16:0/16:0) + Phosphate; catalysed by Phosphatidylglycerophosphatase GEP4, mitochondrial (GEP4); EC 3.1.3.27
9. PG(16:0/16:0) + CDP-DG(16:1(11Z)/23:1(11Z)) => Cytidine monophosphate + Hydrogen Ion + CL(12:0/15:0/16:1(11Z)/23:1(11Z)); catalysed by Cardiolipin synthase (CMP-forming) (CRD1); EC 2.7.8.41
10. CL(12:0/15:0/16:1(11Z)/23:1(11Z)) => CL(12:0/15:0/16:1(11Z)/23:1(11Z)) (the change is not specified)
11. CL(12:0/15:0/16:1(11Z)/23:1(11Z)) => 1-MLCL(0:0/16:0/16:0/16:0); catalysed by lipase Cldp1 (CENPK1137D_3078)
12. 1-MLCL(0:0/16:0/16:0/16:0) => 2-MLCL(16:0/16:0/16:0/0:0)
13. 2-MLCL(16:0/16:0/16:0/0:0) => 2-MLCL(16:0/16:0/16:0/0:0) (the change is not specified)
14. 2-MLCL(16:0/16:0/16:0/0:0) => CL(12:0/15:0/16:1(11Z)/23:1(11Z)); catalysed by transacylase Taz1p (CENPK1137D_1833)

Proteins:
Glycerol-3-phosphate O-acyltransferase 2 (GPT2, P36148); Glycerol-3-phosphate O-acyltransferase 1 (SCT1, P32784); acyl-CoA:lyso-phospholipid acyltransferase (ALE1, Q08548); Probable 1-acyl-sn-glycerol-3-phosphate acyltransferase (SLC1, P33333); Lipase 4 (TGL4, P36165); Lysophosphatidic acid:oleoyl-CoA acyltransferase 1 (LOA1, Q06508); Lipase 5 (TGL5, Q12043); CDP-diacylglycerol--glycerol-3-phosphate 3-phosphatidyltransferase (PGS1, P25578); Phosphatidate cytidylyltransferase, mitochondrial (TAM41, P53230); Phosphatidylglycerophosphatase GEP4, mitochondrial (GEP4, P38812); Protein UPS1, mitochondrial (UPS1, Q05776); Mitochondrial distribution and morphology protein 34 (MDM34, P53083); Phosphatidate cytidylyltransferase (CDS1, P38221); Mitochondrial distribution and morphology protein 35 (MDM35, O60200); Maintenance of mitochondrial morphology protein 1 (MMM1, P41800); Mitochondrial distribution and morphology protein 10 (MDM10, P18409); Mitochondrial distribution and morphology protein 12 (MDM12, Q92328); Cardiolipin synthase (CMP-forming) (CRD1, Q07560); lipase Cldp1 (CENPK1137D_3078, N1P9W4); transacylase Taz1p (CENPK1137D_1833, N1NWI7)

Metabolites:
(2E)-Hexadecenoyl-CoA; 1-MLCL(0:0/16:0/16:0/16:0); 1-palmitoylglycerol 3-phosphate; 2-MLCL(16:0/16:0/16:0/0:0); CDP-DG(12:0/15:0); CDP-DG(16:1(11Z)/23:1(11Z)); CL(12:0/15:0/16:1(11Z)/23:1(11Z)); Coenzyme A; Cytidine monophosphate; Cytidine triphosphate; Glycerol 3-phosphate; Glycerone phosphate; Hydrogen Ion; NADP; NADPH; PA(12:0/15:0); PG(16:0/16:0); PGP(16:0/16:0); Palmityl-CoA; Phosphate; Pyrophosphate; Water

References:
PMID 8196651, PMID 7961476, PMID 15210723, PMID 7476212, PMID 8789261, PMID 9169874, PMID 11544256, PMID 8196765, PMID 24374639, PMID 7608137, PMID 1332308, PMID 8972579, PMID 8203164